AGORA2 Enterococcus faecalis 5952: Methionine and cysteine metabolism
Organism: Enterococcus faecalis 5952
12 reactions and 17 genes.

1. S-adenosylhomocysteine nucleosidase reversible, EC 3.2.2.9
   S-Adenosyl-L-homocysteine + Water <=> Adenine + S-Ribosyl-L-homocysteine  (cytosol)
   Genes: UMY_RS06720 and UMY_RS06720

2. S-ribosylhomocysteine cleavage enzyme, EC 4.4.1.21
   S-Ribosyl-L-homocysteine => 4,5-dihydroxy-2,3-pentanedione + L-homocysteine  (cytosol)
   Genes: UMY_RS14395

3. Cystathionine Beta-Synthase, EC 4.2.1.22
   L-homocysteine + L-serine => L-cystathionine + Water  (cytosol)
   Genes: 1158670.3.1487_5.peg or 1158670.3.274_8.peg

4. Cystathionine G-Lyase, EC 4.4.1.1
   L-cystathionine + Water => 2-Oxobutanoate + L-cysteine + Ammonium  (cytosol)
   Genes: UMY_RS09990

5. Cysteine Desulfhydrase, EC 4.4.1.1
   L-cysteine + Water => Hydrogen sulfide + Ammonium + Pyruvate  (cytosol)
   Genes: UMY_RS09990 or (UMY_RS09410 or UMY_RS07715)

6. cysteine synthase, EC 2.5.1.47
   O-Acetyl-L-serine + Hydrogen sulfide => Acetate + L-cysteine + proton  (cytosol)
   Genes: 1158670.3.1487_5.peg or 1158670.3.274_8.peg

7. cysteine synthase (Thiosulfate), EC 2.5.1.47
   O-Acetyl-L-serine + Reduced thioredoxin + thiosulfate(2-) <=> Acetate + L-cysteine + proton + Sulfite + Oxidized thioredoxin  (cytosol)
   Genes: UMY_RS16090

8. L-methionine-S-oxide reductase, reversible, EC 1.8.4.13, 1.8.4.14
   L-Methionine Sulfoxide + Reduced thioredoxin <=> Water + L-methionine + Oxidized thioredoxin  (cytosol)
   Genes: UMY_RS16565

9. Methionine Adenosyltransferase, EC 2.5.1.6
   ATP + Water + L-methionine => S-Adenosyl-L-methionine + hydrogenphosphate + Diphosphate  (cytosol)
   Genes: UMY_RS12165

10. cystathionine b-lyase, EC 4.4.1.8
   L-cystathionine + Water => L-homocysteine + Ammonium + Pyruvate  (cytosol)
   Genes: 1158670.3.2911_18.peg

11. Serine acetyltransferase (EC 2.3.1.30)
   Acetyl-CoA + L-serine => O-Acetyl-L-serine + Coenzyme A  (cytosol)
   Genes: 1158670.3.1107_3.peg or 1158670.3.95_1.peg

12. L-Serine Ammonia-Lyase Ec:4.3.1.17
   L-serine => Ammonium + Pyruvate  (cytosol)
   Genes: (UMY_RS04445 or UMY_RS06840) and (UMY_RS06845 or UMY_RS04450)